Lactobacillus brevis AG48 (Tjmoutinho/Lactobacillus): Alanine, aspartate and glutamate metabolism
Organism: Levilactobacillus brevis AG48
11 reactions and 12 genes.
The model file names no subsystems; reactions are grouped by the subsystem or pathway that their identifiers have in BiGG, VMH, KEGG or MetaCyc, so a group may be only a fragment of its pathway.

1. Succinate-semialdehyde:NADP+ oxidoreductase (rxn00509_c), EC 1.2.1.16, 1.2.1.79
   H2O + NADP + 4-Oxobutanoate => NADPH + Succinate + 2 H+  (cytosol)
   Genes: 1384064_._3_._peg_._916

2. N-Acetyl-L-aspartate amidohydrolase (rxn00345_c), EC 3.5.1.15
   H2O + N-Acetyl-L-aspartate <=> Acetate + L-Aspartate  (cytosol)
   Genes: 1384064_._3_._peg_._999

3. L-aspartate:L-glutamine amido-ligase (AMP-forming) (rxn00416_c), EC 6.3.5.4
   H2O + ATP + L-Aspartate + L-Glutamine => PPi + AMP + L-Glutamate + 2 H+ + L-Asparagine  (cytosol)
   Genes: 1384064_._3_._peg_._2009

4. L-Glutamate:ammonia ligase (ADP-forming) (rxn00187_c), EC 6.3.1.2
   ATP + NH3 + L-Glutamate => ADP + Phosphate + L-Glutamine + H+  (cytosol)
   Genes: 1384064_._3_._peg_._293

5. L-Aspartate:2-oxoglutarate aminotransferase (rxn00260_c), EC 2.6.1.1
   2-Oxoglutarate + L-Aspartate <=> L-Glutamate + Oxaloacetate  (cytosol)
   Genes: 1384064_._3_._peg_._151 or 1384064_._3_._peg_._1517

6. L-glutamate 1-carboxy-lyase (4-aminobutanoate-forming) (rxn00194_c), EC 4.1.1.15
   L-Glutamate + H+ => CO2 + GABA  (cytosol)
   Genes: 1384064_._3_._peg_._1157 or 1384064_._3_._peg_._1686

7. L-Asparagine amidohydrolase (rxn00342_c), EC 3.5.1.1, 3.5.1.38
   H2O + L-Asparagine => NH3 + L-Aspartate  (cytosol)
   Genes: 1384064_._3_._peg_._1698

8. L-Aspartate:ammonia ligase (AMP-forming) (rxn00340_c), EC 6.3.1.1, 6.3.5.4
   ATP + NH3 + L-Aspartate => PPi + AMP + 2 H+ + L-Asparagine  (cytosol)
   Genes: 1384064_._3_._peg_._1879

9. Succinate-semialdehyde:NAD+ oxidoreductase (rxn00508_c), EC 1.2.1.16, 1.2.1.24
   H2O + NAD + 4-Oxobutanoate => NADH + Succinate + 2 H+  (cytosol)
   Genes: 1384064_._3_._peg_._916

10. Carbon-dioxide:ammonia ligase (ADP-forming,carbamate-phosphorylating) (rxn00113_c), EC 6.3.4.16, 6.3.4.16-
   H2O + 2 ATP + CO2 + NH3 <=> 2 ADP + Phosphate + 3 H+ + Carbamoylphosphate  (cytosol)
   Genes: 1384064_._3_._peg_._751

11. L-Alanine:NAD+ oxidoreductase (deaminating) (rxn00278_c), EC 1.4.1.1
   H2O + NAD + L-Alanine <=> NADH + NH3 + Pyruvate + H+  (cytosol)
   Genes: 1384064_._3_._peg_._355

Genes: 1384064_._3_._peg_._916, 1384064_._3_._peg_._2009, 1384064_._3_._peg_._999, 1384064_._3_._peg_._1879, 1384064_._3_._peg_._293, 1384064_._3_._peg_._751, 1384064_._3_._peg_._355, 1384064_._3_._peg_._151, 1384064_._3_._peg_._1517, 1384064_._3_._peg_._1157, 1384064_._3_._peg_._1686, 1384064_._3_._peg_._1698